One subsystem of EMBL GEMs Lactobacillus pontis DSM 8475, a genome-scale metabolic model of Lactobacillus pontis DSM 8475: 6 reactions and 5 genes.
The model file names no subsystems; reactions are grouped by the subsystem or pathway that their identifiers have in BiGG, VMH, KEGG or MetaCyc, so a group may be only a fragment of its pathway.

reaction | equation | compartment | EC | gene rule | PMID
Tetrahydrodipicolinate acetyltransferase | Acetyl-CoA + H2O + 2,3,4,5-Tetrahydrodipicolinate => CoA + N Acetyl L 2 amino 6 oxopimelate | cytosol | 2.3.1.-, 2.3.1.89 | dapD | -
Acetyl L L diaminopimelate aminotransferase | L-Glutamate + N Acetyl L 2 amino 6 oxopimelate => 2-Oxoglutarate + N6 Acetyl LL 2 6 diaminopimelate | cytosol | - | LP475_RS03760 | -
N6 acetyl LL 2 6 diaminoheptanedioate amidohydrolase | H2O + N6 Acetyl LL 2 6 diaminopimelate <=> LL-2,6-Diaminoheptanedioate + Acetate | cytosol | - | LP475_RS03250 | -
Tryptophanase  L cysteine | L-Cysteine + H2O => H+ + Hydrogen sulfide + Ammonium + Pyruvate | cytosol | 4.4.1.1, 4.4.1.28, 4.4.1.8 | LP475_RS04560 | -
L methionine S oxide reductase  trdrd | Reduced thioredoxin + L Methionine S oxide => H2O + L-Methionine + Oxidized thioredoxin | cytosol | 1.8.4.13, 1.8.4.14 | msrA | -
L methionine S oxide reductase  H2O2 | Hydrogen peroxide + L-Methionine => H2O + L Methionine S oxide | cytosol | - | msrA | -

Genes: LP475_RS03250, dapD, LP475_RS03760, msrA, LP475_RS04560

Subsystem: Amino acids and related molecules